EMBL GEMs Novosphingobium barchaimii NS277: Alternate Carbon Metabolism
Organism: Novosphingobium barchaimii NS277
67 reactions and 50 genes.
The model file names no subsystems; reactions are grouped by the subsystem or pathway that their identifiers have in BiGG, VMH, KEGG or MetaCyc, so a group may be only a fragment of its pathway.

1. 2hh24dd hydratase
   H2O + 2-Hydroxyhepta-2-4-dienedioate → 2,4-Dihydroxyhept-2-enedioate  (cytosol)
   Genes: WP_058736824.1

2. 2,4-dihydroxyhept-2-ene-1,7-dioic acid aldolase, EC 4.1.2.52
   2,4-Dihydroxyhept-2-enedioate → Pyruvate + Succinic semialdehyde  (cytosol)
   Genes: WP_058736823.1

3. 5-dehydro-D-gluconate reductase, EC 1.1.1.69
   5-Dehydro-D-gluconate + H+ + NADPH ⇌ D-Gluconate + NADP+  (cytosol)
   Genes: WP_058736641.1 or WP_058736654.1

4. Acetate-CoA ligase (ADP-forming), EC 6.2.1.13
   ATP + CoA + Propionate (n-C3:0) → ADP + Phosphate + Propanoyl-CoA  (cytosol)
   Genes: WP_058737958.1

5. Pyruvate synthase
   2-Oxobutanoate + CoA + Ferredoxin (oxidized form 4:2) ⇌ CO2 + H+ + Propanoyl-CoA + Ferredoxin (reduced form 4:2)  (cytosol)

6. 4-methyl-2-oxopentaoate dehydrogenase (ferredoxin)
   4-Methyl-2-oxopentanoate + CoA + Ferredoxin (oxidized form 4:2) ⇌ CO2 + H+ + Isovaleryl-CoA + Ferredoxin (reduced form 4:2)  (cytosol)

7. 3-methyl-2-oxopentanoate dehydrogenase (ferredoxin)
   (S)-3-Methyl-2-oxopentanoate + CoA + Ferredoxin (oxidized form 4:2) ⇌ CO2 + H+ + 2-Methylbutanoyl-CoA + Ferredoxin (reduced form 4:2)  (cytosol)

8. N-acetylmuramate 6-phosphate hydrolase, EC 4.2.1.126
   N-acetylmuramate 6-phosphate + H2O → N-Acetyl-D-glucosamine 6-phosphate + D-Lactate  (cytosol)

9. Alcohol dehydrogenase (glycerol), EC 1.1.1.72
   D-Glyceraldehyde + H+ + NADH ⇌ Glycerol + NAD+  (cytosol)
   Genes: WP_058737479.1

10. Glycerol kinase, EC 2.7.1.30
   ATP + Glycerol → ADP + Glycerol 3-phosphate + H+  (cytosol)
   Genes: WP_058736931.1

11. Glycerol-3-phosphate dehydrogenase (NADP), EC 1.1.1.94
   Glycerol 3-phosphate + NADP+ ⇌ Dihydroxyacetone phosphate + H+ + NADPH  (cytosol)
   Genes: WP_058737348.1

12. Aldehyde dehydrogenase (phenylacetaldehyde, NAD), EC 1.2.1.5
   H2O + NAD+ + Phenylacetaldehyde ⇌ 2 H+ + NADH + Phenylacetic acid  (cytosol)
   Genes: WP_058736256.1 or WP_058736730.1

13. Aldehyde dehydrogenase (acetaldehyde, NAD), EC 1.2.1.5
   Acetaldehyde + H2O + NAD+ → Acetate + 2 H+ + NADH  (cytosol)
   Genes: WP_058736272.1 or WP_058736730.1

14. Aldehyde dehydrogenase (butanal, NAD)
   Butanal + H2O + NAD+ → Butyrate (n-C4:0) + 2 H+ + NADH  (cytosol)
   Genes: WP_058736272.1

15. Acetyl-CoA:butyrate-CoA transferase, EC 2.8.3.8
   Acetyl-CoA + Butyrate (n-C4:0) → Acetate + Butanoyl-CoA  (cytosol)

16. L-fucose isomerase, EC 5.3.1.3
   D Arabinose ⇌ D-Ribulose  (cytosol)
   Genes: WP_058737432.1

17. 3,5-cyclic-nucleotide phosphodiesterase
   H2O + Cyclic diguanosine monophosphate → H+ + 5-Phosphoguanylyl(3->5)guanosine  (cytosol)
   Genes: WP_058735970.1 or WP_058737536.1 or WP_058737656.1 or WP_058737879.1 or WP_082667916.1 or WP_082668088.1 or WP_082668149.1

18. Fructose-1-phosphate kinase, EC 2.7.1.56
   ATP + D-Fructose 1-phosphate → ADP + D-Fructose 1,6-bisphosphate + H+  (cytosol)
   Genes: WP_058737472.1

19. A-galactosidase (melibiose), EC 3.2.1.22
   H2O + Melibiose → D-Galactose + D-Glucose  (cytosol)
   Genes: WP_082667812.1

20. Galactokinase, EC 2.7.1.6
   ATP + D-Galactose ⇌ ADP + Alpha-D-Galactose 1-phosphate + H+  (cytosol)

21. Hydroxypyruvate isomerase, EC 5.3.1.22
   Hydroxypyruvate ⇌ 2-Hydroxy-3-oxopropanoate  (cytosol)

22. Tartronate semialdehyde reductase, EC 1.1.1.60
   2-Hydroxy-3-oxopropanoate + H+ + NADH ⇌ (R)-Glycerate + NAD+  (cytosol)
   Genes: WP_058736574.1

23. Hydroxypyruvate reductase (NADH), EC 1.1.1.81
   H+ + Hydroxypyruvate + NADH → (R)-Glycerate + NAD+  (cytosol)
   Genes: WP_058735234.1 or WP_058736815.1

24. Hydroxypyruvate reductase (NADPH), EC 1.1.1.81
   H+ + Hydroxypyruvate + NADPH → (R)-Glycerate + NADP+  (cytosol)
   Genes: WP_058736815.1

25. Lactaldehyde dehydrogenase, EC 1.2.1.22
   H2O + L-Lactaldehyde + NAD+ → 2 H+ + L-Lactate + NADH  (cytosol)
   Genes: WP_058736272.1 or WP_058737479.1

26. Lacaldehyde reductase (S-propane-1,2-diol forming), EC 1.1.1.77
   H+ + L-Lactaldehyde + NADH ⇌ (S)-Propane-1,2-diol + NAD+  (cytosol)

27. Malate decarboxylating oxidoreductase (decarboxylating), EC 1.1.1.83
   D-Malate + NAD+ → CO2 + NADH + Pyruvate  (cytosol)

28. 2-methylcitrate dehydratase, EC 4.2.1.79
   2-Methylcitrate → Cis-2-Methylaconitate + H2O  (cytosol)

29. 2-methylisocitrate dehydratase, EC 4.2.1.99
   Cis-2-Methylaconitate + H2O ⇌ Methylisocitrate  (cytosol)
   Genes: WP_058736333.1

30. Methylmalonyl-CoA mutase
   Succinyl-CoA → (S)-Methylmalonyl-CoA  (cytosol)
   Genes: WP_058738021.1

31. Methylmalonyl-CoA decarboxylase, EC 4.1.1.9
   H+ + (S)-Methylmalonyl-CoA → CO2 + Propanoyl-CoA  (cytosol)

32. Methylmalonyl-CoA epimerase, EC 5.1.99.1
   (R)-Methylmalonyl-CoA ⇌ (S)-Methylmalonyl-CoA  (cytosol)
   Genes: WP_058738012.1 or WP_082668005.1

33. Methylmalonyl-CoA mutase, EC 5.4.99.2
   Succinyl-CoA → (R)-Methylmalonyl-CoA  (cytosol)
   Genes: WP_058738021.1

34. Phosphoglycolate phosphatase, EC 3.1.3.18
   2-Phosphoglycolate + H2O → Glycolate + Phosphate  (cytosol)
   Genes: WP_058737737.1 or WP_058737941.1 or WP_082668045.1

35. Glycolate oxidase
   Glycolate + Ubiquinone-8 → Glyoxylate + Ubiquinol-8  (cytosol)
   Genes: (WP_058736795.1 and WP_058736796.1) or (WP_058736794.1 and WP_058736795.1 and WP_058736796.1)

36. Glycolate oxidase
   Glycolate + Menaquinone 8 → Glyoxylate + Menaquinol 8  (cytosol)
   Genes: (WP_058736795.1 and WP_058736796.1) or (WP_058736794.1 and WP_058736795.1 and WP_058736796.1)

37. Glycolate oxidase
   2-Demethylmenaquinone 8 + Glycolate → 2-Demethylmenaquinol 8 + Glyoxylate  (cytosol)
   Genes: (WP_058736795.1 and WP_058736796.1) or (WP_058736794.1 and WP_058736795.1 and WP_058736796.1)

38. Phosphoglucomutase, EC 5.4.2.5
   D-Glucose 1-phosphate ⇌ D-Glucose 6-phosphate  (cytosol)

39. Alpha,alpha-trehalose-phosphate synthase (UDP-forming), EC 2.4.1.15
   D-Glucose 6-phosphate + UDPglucose → H+ + Alpha,alpha'-Trehalose 6-phosphate + UDP  (cytosol)
   Genes: WP_058737116.1

40. Trehalose-6-phosphate hydrolase, EC 3.2.1.93
   H2O + Alpha,alpha'-Trehalose 6-phosphate → D-Glucose 6-phosphate + D-Glucose  (cytosol)
   Genes: WP_058736989.1

41. Trehalose-phosphatase, EC 3.1.3.12
   H2O + Alpha,alpha'-Trehalose 6-phosphate → Phosphate + Trehalose  (cytosol)
   Genes: WP_058737116.1 or WP_058737236.1

42. Maltose trehalose isomerase, EC 5.4.99.16
   Trehalose ⇌ Maltose  (cytosol)

43. Amylomaltase (maltotriose), EC 2.4.1.25
   Maltose + Maltotriose → D-Glucose + Maltotetraose  (cytosol)
   Genes: WP_082667800.1

44. Amylomaltase (maltotetraose), EC 2.4.1.25
   Maltose + Maltotetraose → D-Glucose + Maltopentaose  (cytosol)
   Genes: WP_082667800.1

45. Amylomaltase (maltopentaose), EC 2.4.1.25
   Maltose + Maltopentaose → D-Glucose + Maltohexaose  (cytosol)
   Genes: WP_082667800.1

46. Amylomaltase (maltohexaose), EC 2.4.1.25
   Maltose + Maltohexaose → D-Glucose + Maltoheptaose  (cytosol)
   Genes: WP_082667800.1

47. Maltodextrin glucosidase (maltoheptaose), EC 3.2.1.20
   H2O + Maltoheptaose → D-Glucose + Maltohexaose  (cytosol)
   Genes: WP_058736989.1 or WP_082667812.1

48. Maltodextrin glucosidase (maltohexaose), EC 3.2.1.20
   H2O + Maltohexaose → D-Glucose + Maltopentaose  (cytosol)
   Genes: WP_058736989.1 or WP_082667812.1

49. Maltodextrin glucosidase (maltopentaose), EC 3.2.1.74
   H2O + Maltopentaose → D-Glucose + Maltotetraose  (cytosol)
   Genes: WP_058736989.1 or WP_082667812.1

50. Maltodextrin glucosidase (maltotetraose)
   H2O + Maltotetraose → D-Glucose + Maltotriose  (cytosol)
   Genes: WP_058736989.1 or WP_082667812.1

51. Maltodextrin glucosidase (maltotriose), EC 3.2.1.20
   H2O + Maltotriose → D-Glucose + Maltose  (cytosol)
   Genes: WP_058736989.1 or WP_082667812.1

52. Maltooligosyltrehalose synthase (maltotetraose)
   Maltotetraose → Maltosyltrehalose  (cytosol)

53. Maltooligosyltrehalose trehalohydrolase (maltosyltrehalose)
   H2O + Maltosyltrehalose → Maltose + Trehalose  (cytosol)
   Genes: WP_058735214.1

54. Maltooligosyltrehalose synthase (maltopentaose)
   Maltopentaose → Maltotriosyltrehalose  (cytosol)

55. Maltooligosyltrehalose trehalohydrolase (maltotriosyltrehalose)
   H2O + Maltotriosyltrehalose → Maltotriose + Trehalose  (cytosol)
   Genes: WP_058735214.1

56. Maltooligosyltrehalose synthase (maltohexaose)
   Maltohexaose → Maltotetraosyltrehalose  (cytosol)

57. Maltooligosyltrehalose trehalohydrolase (maltotetraosyltrehalose)
   H2O + Maltotetraosyltrehalose → Maltotetraose + Trehalose  (cytosol)
   Genes: WP_058735214.1

58. Maltooligosyltrehalose synthase (maltoheptaose)
   Maltoheptaose → Maltopentaosyltrehalose  (cytosol)

59. Maltooligosyltrehalose trehalohydrolase (maltopentaosyltrehalose)
   H2O + Maltopentaosyltrehalose → Maltopentaose + Trehalose  (cytosol)
   Genes: WP_058735214.1

60. Phosphomannomutase, EC 5.4.2.8
   D-Mannose 1-phosphate ⇌ D-Mannose 6-phosphate  (cytosol)
   Genes: WP_058737376.1 or WP_058738038.1

61. Mannose-6-phosphate isomerase, EC 5.3.1.8
   D-Mannose 6-phosphate ⇌ D-Fructose 6-phosphate  (cytosol)
   Genes: WP_058736988.1 or WP_058737767.1

62. Sucrose hydrolyzing enzyme, EC 3.2.1.48
   H2O + Sucrose → D-Fructose + D-Glucose  (cytosol)
   Genes: WP_058736989.1

63. Hexokinase (D-fructose:ATP), EC 2.7.1.4
   ATP + D-Fructose → ADP + D-Fructose 6-phosphate + H+  (cytosol)
   Genes: WP_058735700.1 or WP_058736143.1

64. Taurine dioxygenase, EC 1.14.11.17
   2-Oxoglutarate + O2 + Taurine → Aminoacetaldehyde + CO2 + H+ + Sulfite + Succinate  (cytosol)
   Genes: WP_058736664.1 or WP_082668136.1

65. UDPglucose 4-epimerase, EC 5.1.3.2
   UDPglucose ⇌ UDPgalactose  (cytosol)
   Genes: WP_058737119.1 or WP_082668130.1

66. Formyl-CoA Transferase, EC 2.8.3.16
   Formyl-CoA + Oxalate ⇌ Formate + Oxalyl-CoA  (cytosol)
   Genes: WP_058736789.1

67. Oxalyl-CoA decarboxylase, EC 4.1.1.8
   H+ + Oxalyl-CoA → CO2 + Formyl-CoA  (cytosol)

Genes: WP_058736824.1, WP_058736641.1, WP_058736654.1, WP_058737958.1, WP_058737479.1, WP_058736256.1, WP_058736730.1, WP_058736272.1, WP_082667800.1, WP_058737432.1, WP_058735970.1, WP_058737536.1, WP_058737656.1, WP_058737879.1, WP_082667916.1, WP_082668088.1, WP_082668149.1, WP_058736823.1, WP_058736789.1, WP_058737472.1, WP_058737348.1, WP_082667812.1, WP_058736795.1, WP_058736796.1, WP_058736794.1, WP_058736931.1, WP_058735700.1, WP_058736143.1, WP_058735234.1, WP_058736815.1, WP_058736988.1, WP_058737767.1, WP_058736333.1, WP_058736989.1, WP_058738012.1, WP_082668005.1, WP_058738021.1, WP_058735214.1, WP_058737737.1, WP_058737941.1, WP_082668045.1, WP_058737376.1, WP_058738038.1, WP_058736664.1, WP_082668136.1, WP_058737116.1, WP_058737236.1, WP_058736574.1, WP_058737119.1, WP_082668130.1